Cardiolipin Biosynthesis CL(18:0/20:3(5Z,8Z,11Z)/20:3(8Z,11Z,14Z)/20:5(5Z,8Z,11Z,14Z,17Z)) (SMP0084718, PW085736)

Organism: Caenorhabditis elegans
Category: Metabolic

Steps:
1. NADH + Dihydroxyacetone phosphate + Hydrogen Ion => NAD + Glycerol 3-phosphate; enzyme: Glycerol-3-phosphate dehydrogenase [NAD(+)], cytoplasmic (gpdh-2)
2. Stearoyl-CoA + Glycerol 3-phosphate => Coenzyme A + LPA(18:0/0:0); enzyme: Probable glycerol-3-phosphate acyltransferase, mitochondrial (acl-6)
3. LPA(18:0/0:0) + Meadoyl-CoA => Coenzyme A + PA(18:0/20:3(5Z,8Z,11Z)); enzyme: Putative 1-acyl-sn-glycerol-3-phosphate acyltransferase acl-1 (acl-1)
4. Transport: PA(18:0/20:3(5Z,8Z,11Z)) [Mitochondrial Outer Membrane] => PA(18:0/20:3(5Z,8Z,11Z)) [Mitochondrial Inner Membrane]
5. Cytidine triphosphate + PA(18:0/20:3(5Z,8Z,11Z)) => Pyrophosphate + CDP-DG(18:0/20:3(5Z,8Z,11Z)); enzyme: Phosphatidate cytidylyltransferase (cdgs-1); EC 2.7.7.41
6. Glycerol 3-phosphate + CDP-DG(18:0/20:3(5Z,8Z,11Z)) => Cytidine monophosphate + PGP(18:0/20:3(5Z,8Z,11Z)); enzyme: CDP-diacylglycerol--glycerol-3-phosphate 3-phosphatidyltransferase (pgs-1); EC 2.7.8.5
7. PGP(18:0/20:3(5Z,8Z,11Z)) + Water => PG(18:0/20:3(5Z,8Z,11Z)) + Phosphate; enzyme: Uncharacterized protein (F13D11.3)
8. PG(18:0/20:3(5Z,8Z,11Z)) + CDP-DG(20:3(8Z,11Z,14Z)/20:5(5Z,8Z,11Z,14Z,17Z)) => Cytidine monophosphate + CL(18:0/20:3(5Z,8Z,11Z)/20:3(8Z,11Z,14Z)/20:5(5Z,8Z,11Z,14Z,17Z)); enzyme: Probable cardiolipin synthase (CMP-forming) (crls-1)

Linked pathways:
Glycolysis via Dihydroxyacetone phosphate

Proteins:
Probable glycerol-3-phosphate dehydrogenase 2 (gpdh-2, P34517); Probable cardiolipin synthase (CMP-forming) (crls-1, O01916); Uncharacterized protein (F13D11.3, Q19388); CDP-diacylglycerol--glycerol-3-phosphate 3-phosphatidyltransferase (pgs-1, Q9BL79); Phosphatidate cytidylyltransferase (cdgs-1, P53439); Putative 1-acyl-sn-glycerol-3-phosphate acyltransferase acl-1 (acl-1, Q93841); Probable glycerol-3-phosphate acyltransferase, mitochondrial (acl-6, Q22949)

Metabolites:
CDP-DG(18:0/20:3(5Z,8Z,11Z)); CDP-DG(20:3(8Z,11Z,14Z)/20:5(5Z,8Z,11Z,14Z,17Z)); CL(18:0/20:3(5Z,8Z,11Z)/20:3(8Z,11Z,14Z)/20:5(5Z,8Z,11Z,14Z,17Z)); Coenzyme A; Cytidine monophosphate; Cytidine triphosphate; Dihydroxyacetone phosphate; Glycerol 3-phosphate; Hydrogen Ion; LPA(18:0/0:0); Meadoyl-CoA; NAD; NADH; PA(18:0/20:3(5Z,8Z,11Z)); PG(18:0/20:3(5Z,8Z,11Z)); PGP(18:0/20:3(5Z,8Z,11Z)); Phosphate; Pyrophosphate; Stearoyl-CoA; Water

Description:
Cardiolipin (CL) is an important component of the inner mitochondrial membrane where it constitutes about 20% of the total lipid composition. It is essential for the optimal function of numerous enzymes that are involved in mitochondrial energy metabolism (Wikipedia). Cardiolipin biosynthesis occurs mainly in the mitochondria, but there also exists an alternative synthesis route for CDP-diacylglycerol that takes place in the endoplasmic reticulum. This second route may supplement this pathway. All membrane-localized enzymes are coloured dark green in the image. First, dihydroxyacetone phosphate (or glycerone phosphate) from glycolysis is used by the cytosolic enzyme glycerol-3-phosphate dehydrogenase [NAD(+)] to synthesize sn-glycerol 3-phosphate. Second, the mitochondrial outer membrane enzyme glycerol-3-phosphate acyltransferase esterifies an acyl-group to the sn-1 position of sn-glycerol 3-phosphate to form 1-acyl-sn-glycerol 3-phosphate (lysophosphatidic acid or LPA). Third, the enzyme 1-acyl-sn-glycerol-3-phosphate acyltransferase converts LPA into phosphatidic acid (PA or 1,2-diacyl-sn-glycerol 3-phosphate) by esterifying an acyl-group to the sn-2 position of the glycerol backbone. PA is then transferred to the inner mitochondrial membrane to continue cardiolipin synthesis. Fourth, magnesium-dependent phosphatidate cytidylyltransferase catalyzes the conversion of PA into CDP-diacylglycerol. Fifth, CDP-diacylglycerol--glycerol-3-phosphate 3-phosphatidyltransferase synthesizes phosphatidylglycerophosphate (PGP). Sixth, phosphatidylglycerophosphatase and protein-tyrosine phosphatase dephosphorylates PGP to form phosphatidylglycerol (PG). Last, cardiolipin synthase catalyzes the synthesis of cardiolipin by transferring a phosphatidyl group from a second CDP-diacylglycerol to PG.